Generated by homology with MetaCyc database (JunGeng/Microbiota-D3): ethanolamine utilization
Organism: Streptococcus mutans UA159
4 reactions and 3 genes.

1. alcohol dehydrogenase;ethanol dehydrogenase;NAD-dependent alcohol dehydrogenase;ethanol:NAD+ oxidoreductase, EC 1.1.1.1
   ethanol + NAD+ <-> acetaldehyde + NADH + H+  (system)
   Genes: NP_720618.1

2. acetaldehyde dehydrogenase (acylating);acetaldehyde dehydrogenase (acetylating);acylating aldehyde dehydrogenase, EC 1.2.1.10
   acetaldehyde + CoA + NAD+ <-> acetyl-CoA + NADH + H+  (system)
   Genes: NP_720618.1

3. phosphate acetyltransferase;phosphotransacetylase, EC 2.3.1.8
   acetyl-CoA + phosphate <-> acetyl phosphate + CoA  (system)
   Genes: NP_721436.1

4. acetate kinase, EC 2.7.2.1
   acetate + ATP <-> acetyl phosphate + ADP  (system)
   Genes: NP_722277.1

Genes: NP_720618.1, NP_722277.1, NP_721436.1